Acidaminococcus sp. D21 (cgj-tang/MAMBO_MCMC_run): Tyrosine, Tryptophan, and Phenylalanine Metabolism
Organism: Acidaminococcus intestini
17 reactions and 22 genes.
The model file names no subsystems; reactions are grouped by the subsystem or pathway that their identifiers have in BiGG, VMH, KEGG or MetaCyc, so a group may be only a fragment of its pathway.

1. 3-deoxy-D-arabino-heptulosonate 7-phosphate synthetase (DDPA), EC 4.1.2.15
   D-Erythrose 4-phosphate + Water + Phosphoenolpyruvate -> 2-Dehydro-3-deoxy-D-arabino-heptonate 7-phosphate + hydrogenphosphate  (cytosol)
   Genes: 0000000.0.peg.1806 and 0000000.0.peg.694

2. 3-dehydroquinate synthase (DHQS), EC 4.2.3.4
   2-Dehydro-3-deoxy-D-arabino-heptonate 7-phosphate -> 3-Dehydroquinate + hydrogenphosphate  (cytosol)
   Genes: 0000000.0.peg.692

3. 3-dehydroquinate dehydratase, irreversible (DHQTi), EC 4.2.1.10
   3-Dehydroquinate -> 3-Dehydroshikimate + Water  (cytosol)
   Genes: 0000000.0.peg.672

4. shikimate dehydrogenase (SHK3Dr), EC 1.1.1.25
   3-Dehydroshikimate + proton + Nicotinamide adenine dinucleotide phosphate - reduced <-> Nicotinamide adenine dinucleotide phosphate + Shikimate  (cytosol)
   Genes: 0000000.0.peg.684 and 0000000.0.peg.688

5. shikimate kinase (SHKK), EC 2.7.1.71
   ATP + Shikimate -> ADP + proton + Shikimate 5-phosphate  (cytosol)
   Genes: 563191.3.peg.671 or 563191.3.peg.687

6. 3-phosphoshikimate 1-carboxyvinyltransferase (PSCVT), EC 2.5.1.19
   Phosphoenolpyruvate + Shikimate 5-phosphate <-> 5-O-(1-Carboxyvinyl)-3-phosphoshikimate + hydrogenphosphate  (cytosol)
   Genes: 563191.3.peg.691

7. chorismate synthase (CHORS), EC 4.2.3.5
   5-O-(1-Carboxyvinyl)-3-phosphoshikimate -> chorismate + hydrogenphosphate  (cytosol)
   Genes: 563191.3.peg.690

8. anthranilate synthase (ANS), EC 4.1.3.27
   chorismate + L-glutamine -> anthranilate + L-glutamate(1-) + proton + pyruvate  (cytosol)
   Genes: 563191.3.peg.977 and 563191.3.peg.978

9. anthranilate phosphoribosyltransferase (ANPRT), EC 2.4.2.18
   anthranilate + 5-Phospho-alpha-D-ribose 1-diphosphate -> Diphosphate + N-(5-Phospho-D-ribosyl)anthranilate  (cytosol)
   Genes: 563191.3.peg.976

10. phenylalanine transaminase (PHETA1), EC 2.6.1.58
   2-Oxoglutarate + L-phenylalanine <-> L-glutamate(1-) + keto-phenylpyruvate  (cytosol)
   Genes: (0000000.0.peg.1153 and 0000000.0.peg.279) or 0000000.0.peg.1509 or 0000000.0.peg.197

11. tyrosine transaminase (TYRTA), EC 2.6.1.5
   2-Oxoglutarate + L-tyrosine <-> 3-(4-hydroxyphenyl)pyruvate + L-glutamate(1-)  (cytosol)
   Genes: (0000000.0.peg.1153 and 0000000.0.peg.279) or 0000000.0.peg.1509 or 0000000.0.peg.197

12. chorismate mutase (CHORM), EC 5.4.99.5
   chorismate -> Prephenate  (cytosol)
   Genes: 563191.3.peg.689

13. prephenate dehydrogenase (PPND), EC 1.3.1.12
   Nicotinamide adenine dinucleotide + Prephenate -> 3-(4-hydroxyphenyl)pyruvate + carbon dioxide + Nicotinamide adenine dinucleotide - reduced  (cytosol)
   Genes: 563191.3.peg.693

14. PrephenateNADP+ oxidoreductase(decarboxylating) (PPND2), EC 1.3.1.13
   Nicotinamide adenine dinucleotide phosphate + Prephenate -> 3-(4-hydroxyphenyl)pyruvate + carbon dioxide + Nicotinamide adenine dinucleotide phosphate - reduced  (cytosol)

15. prephenate dehydratase (PPNDH), EC 4.2.1.51
   proton + Prephenate -> carbon dioxide + Water + keto-phenylpyruvate  (cytosol)
   Genes: 563191.3.peg.689

16. indole-3-glycerol-phosphate synthase (IGPS), EC 4.1.1.48
   1-(2-Carboxyphenylamino)-1-deoxy-D-ribulose 5-phosphate + proton -> C-(3-Indolyl)-glycerol 3-phosphate + carbon dioxide + Water  (cytosol)
   Genes: 563191.3.peg.975

17. tryptophan synthase (indoleglycerol phosphate) (TRPS1), EC 4.2.1.20
   C-(3-Indolyl)-glycerol 3-phosphate + L-serine -> Glyceraldehyde 3-phosphate + Water + L-tryptophan  (cytosol)
   Genes: 563191.3.peg.972 and 563191.3.peg.973

Genes: 563191.3.peg.976, 563191.3.peg.977, 563191.3.peg.978, 563191.3.peg.689, 563191.3.peg.690, 0000000.0.peg.1806, 0000000.0.peg.694, 0000000.0.peg.692, 0000000.0.peg.672, 563191.3.peg.975, 0000000.0.peg.1153, 0000000.0.peg.279, 0000000.0.peg.1509, 0000000.0.peg.197, 563191.3.peg.693, 563191.3.peg.691, 0000000.0.peg.684, 0000000.0.peg.688, 563191.3.peg.671, 563191.3.peg.687, 563191.3.peg.972, 563191.3.peg.973